ecModel (SysBioChalmers/EnzymeConstrained_humanModels): Isolated (part 1 of 7)
Organism: Homo sapiens
1439 reactions and 979 genes.

reaction | equation | compartment | EC | gene rule | PMID
HMR_9555 | cis-beta-D-glucosyl-2-hydroxycinnamate + H2O -> cis-2-hydroxycinnamate + glucose + H+ | cytosol | 3.2.1.21 | GBA3 | -
HMR_9561: HMR 9561 | H2O + retinyl palmitate -> H+ + palmitate + retinol | extracellular | - | CLPS | -
HMR_9798 | ATP + 2 D-alanine -> ADP + H+ + Pi + D-alanyl-D-alanine | cytosol | 6.3.2.4 | - | -
arm_HMR_0024: (arm) | fatty acid-ligands + PPARA -> pmet_HMR_0024 | nucleus | - | (TBL1X and NCOR1 and HDAC3 and TBL1XR1 and NCOR2) or (CREBBP and NCOA3 and NCOA2) or (SIN3A and NCOR2) or (NCOR1 and SIN3A) or (NCOR1 and SIN3A and HDAC3 and NCOR2) or RORA or SMARCD3 or NCOA1 or FHL2 or MED1 or NR1D1 or SIN3B or HELZ2 or GRHL1 or TGS1 or CARM1 or ANKRD1 or FABP1 or CHD9 or RXRA or PPARA or NCOA6 | -
HMR_0024No1: (No1) | pmet_HMR_0024 [nucleus] + 0.00023148 prot_O15379 [extracellular] + 0.00023148 prot_O60907 [extracellular] + 0.00023148 prot_O75376 [extracellular] + 0.00023148 prot_Q9BZK7 [extracellular] + 0.00023148 prot_Q9Y618 [extracellular] -> activation-ppara [nucleus] | several | - | TBL1X and NCOR1 and HDAC3 and TBL1XR1 and NCOR2 | -
HMR_0024No2: (No2) | pmet_HMR_0024 [nucleus] + 6.4901e-05 prot_Q15596 [extracellular] + 6.4901e-05 prot_Q92793 [extracellular] + 6.4901e-05 prot_Q9Y6Q9 [extracellular] -> activation-ppara [nucleus] | several | - | CREBBP and NCOA3 and NCOA2 | -
HMR_0024No3: (No3) | pmet_HMR_0024 [nucleus] + 3.1566e-06 prot_Q9Y618 [extracellular] + 3.1566e-06 prot_Q96ST3 [extracellular] -> activation-ppara [nucleus] | several | - | SIN3A and NCOR2 | -
HMR_0024No4: (No4) | pmet_HMR_0024 [nucleus] + 3.1566e-06 prot_O75376 [extracellular] + 3.1566e-06 prot_Q96ST3 [extracellular] -> activation-ppara [nucleus] | several | - | NCOR1 and SIN3A | -
HMR_0024No5: (No5) | pmet_HMR_0024 [nucleus] + 0.00023148 prot_O15379 [extracellular] + 0.00023148 prot_O75376 [extracellular] + 0.00023148 prot_Q9Y618 [extracellular] + 0.00023148 prot_Q96ST3 [extracellular] -> activation-ppara [nucleus] | several | - | NCOR1 and SIN3A and HDAC3 and NCOR2 | -
HMR_0024No6: (No6) | pmet_HMR_0024 [nucleus] + 3.1566e-06 prot_P35398 [extracellular] -> activation-ppara [nucleus] | several | - | RORA | -
HMR_0024No7: (No7) | pmet_HMR_0024 [nucleus] + 3.1566e-06 prot_Q6STE5 [extracellular] -> activation-ppara [nucleus] | several | - | SMARCD3 | -
HMR_0024No8: (No8) | pmet_HMR_0024 [nucleus] + 6.4901e-05 prot_Q15788 [extracellular] -> activation-ppara [nucleus] | several | - | NCOA1 | -
HMR_0024No9: (No9) | pmet_HMR_0024 [nucleus] + 3.1566e-06 prot_Q14192 [extracellular] -> activation-ppara [nucleus] | several | - | FHL2 | -
HMR_0024No10: (No10) | pmet_HMR_0024 [nucleus] + 3.1566e-06 prot_Q15648 [extracellular] -> activation-ppara [nucleus] | several | - | MED1 | -
HMR_0024No11: (No11) | pmet_HMR_0024 [nucleus] + 3.1566e-06 prot_P20393 [extracellular] -> activation-ppara [nucleus] | several | - | NR1D1 | -
HMR_0024No12: (No12) | pmet_HMR_0024 [nucleus] + 3.1566e-06 prot_O75182 [extracellular] -> activation-ppara [nucleus] | several | - | SIN3B | -
HMR_0024No13: (No13) | pmet_HMR_0024 [nucleus] + 1.2626e-05 prot_Q9BYK8 [extracellular] -> activation-ppara [nucleus] | several | - | HELZ2 | -
HMR_0024No14: (No14) | pmet_HMR_0024 [nucleus] + 3.1566e-06 prot_Q9NZI5 [extracellular] -> activation-ppara [nucleus] | several | - | GRHL1 | -
HMR_0024No15: (No15) | 3.1566e-06 prot_Q96RS0 [extracellular] + pmet_HMR_0024 [nucleus] -> activation-ppara [nucleus] | several | - | TGS1 | -
HMR_0024No16: (No16) | 0.007716 prot_Q86X55 [extracellular] + pmet_HMR_0024 [nucleus] -> activation-ppara [nucleus] | several | - | CARM1 | -
HMR_0024No17: (No17) | pmet_HMR_0024 [nucleus] + 3.1566e-06 prot_Q15327 [extracellular] -> activation-ppara [nucleus] | several | - | ANKRD1 | -
HMR_0024No18: (No18) | pmet_HMR_0024 [nucleus] + 3.1566e-06 prot_P07148 [extracellular] -> activation-ppara [nucleus] | several | - | FABP1 | -
HMR_0024No19: (No19) | pmet_HMR_0024 [nucleus] + 1.2626e-05 prot_Q3L8U1 [extracellular] -> activation-ppara [nucleus] | several | - | CHD9 | -
HMR_0024No20: (No20) | pmet_HMR_0024 [nucleus] + 3.1566e-06 prot_P19793 [extracellular] -> activation-ppara [nucleus] | several | - | RXRA | -
HMR_0024No21: (No21) | pmet_HMR_0024 [nucleus] + 3.1566e-06 prot_Q07869 [extracellular] -> activation-ppara [nucleus] | several | - | PPARA | -
HMR_0024No22: (No22) | pmet_HMR_0024 [nucleus] + 3.1566e-06 prot_Q14686 [extracellular] -> activation-ppara [nucleus] | several | - | NCOA6 | -
arm_HMR_8643: (arm) | cocaine + H2O -> pmet_HMR_8643 | cytosol | - | CES5A or CES3 or CES2 or CES1 | -
HMR_8643No1: (No1) | pmet_HMR_8643 [cytosol] + 4.2669e-07 prot_Q6NT32 [extracellular] -> benzoate [cytosol] + ecgonine-methyl ester [cytosol] + H+ [cytosol] | several | - | CES5A | -
HMR_8643No2: (No2) | pmet_HMR_8643 [cytosol] + 4.2669e-07 prot_Q6UWW8 [extracellular] -> benzoate [cytosol] + ecgonine-methyl ester [cytosol] + H+ [cytosol] | several | - | CES3 | -
HMR_8643No3: (No3) | pmet_HMR_8643 [cytosol] + 1.1958e-07 prot_O00748 [extracellular] -> benzoate [cytosol] + ecgonine-methyl ester [cytosol] + H+ [cytosol] | several | - | CES2 | -
HMR_8643No4: (No4) | pmet_HMR_8643 [cytosol] + 4.2669e-07 prot_P23141 [extracellular] -> benzoate [cytosol] + ecgonine-methyl ester [cytosol] + H+ [cytosol] | several | - | CES1 | -
HMR_8645No1: (No1) | cocaine [endoplasmic reticulum] + H2O [endoplasmic reticulum] + 1.1958e-07 prot_O00748 [extracellular] -> benzoate [endoplasmic reticulum] + ecgonine-methyl ester [endoplasmic reticulum] + H+ [endoplasmic reticulum] | several | - | CES2 | -
HMR_8648No1: (No1) | ecgonine-methyl ester [endoplasmic reticulum] + H2O [endoplasmic reticulum] + 3.1095e-08 prot_P22760 [extracellular] -> ecgonine [endoplasmic reticulum] + H+ [endoplasmic reticulum] + methanol [endoplasmic reticulum] | several | - | AADAC | -
arm_HMR_9464: (arm) | dextrin + H2O -> pmet_HMR_9464 | cytosol | - | SI or KANSL3 or SAP130 or PRRT2 or SETD5 or EIF4EBP3 or MGAM | -
HMR_9464No1: (No1) | 2.0276e-06 prot_P14410 [extracellular] + pmet_HMR_9464 [cytosol] -> dextrin(n-1) [cytosol] + glucose [cytosol] | several | - | SI | -
HMR_9464No2: (No2) | pmet_HMR_9464 [cytosol] + 6.7259e-07 prot_Q9P2N6 [extracellular] -> dextrin(n-1) [cytosol] + glucose [cytosol] | several | - | KANSL3 | -
HMR_9464No3: (No3) | pmet_HMR_9464 [cytosol] + 6.7259e-07 prot_Q9H0E3 [extracellular] -> dextrin(n-1) [cytosol] + glucose [cytosol] | several | - | SAP130 | -
HMR_9464No4: (No4) | pmet_HMR_9464 [cytosol] + 6.7259e-07 prot_Q7Z6L0 [extracellular] -> dextrin(n-1) [cytosol] + glucose [cytosol] | several | - | PRRT2 | -
HMR_9464No5: (No5) | pmet_HMR_9464 [cytosol] + 6.7259e-07 prot_Q9C0A6 [extracellular] -> dextrin(n-1) [cytosol] + glucose [cytosol] | several | - | SETD5 | -
HMR_9464No6: (No6) | pmet_HMR_9464 [cytosol] + 6.7259e-07 prot_O60516 [extracellular] -> dextrin(n-1) [cytosol] + glucose [cytosol] | several | - | EIF4EBP3 | -
HMR_9464No7: (No7) | 6.7259e-07 prot_O43451 [extracellular] + pmet_HMR_9464 [cytosol] -> dextrin(n-1) [cytosol] + glucose [cytosol] | several | - | MGAM | -
HMR_9465No1: (No1) | H2O + isomaltose + 2.8637e-06 prot_P14410 -> 2 glucose | extracellular | - | SI | -
HMR_9468No1: (No1) | H2O [cytosol] + neurotensin [cytosol] + 5.5556e-05 prot_Q9BYT8 [extracellular] -> neurotensin 1-10 [cytosol] + neurotensin 11-13 [cytosol] | several | - | NLN | -
HMR_9469No1: (No1) | dynorphin A-(1-8) [cytosol] + H2O [cytosol] + 2.0886e-05 prot_P52888 [extracellular] -> dynorphin A-(1-5) [cytosol] + dynorphin A-(6-8) [cytosol] | several | - | THOP1 | -
HMR_9471No1: (No1) | 2,3-cyclic-UMP [cytosol] + H2O [cytosol] + 8.3333e-08 prot_P09543 [extracellular] -> 3-UMP [cytosol] + H+ [cytosol] | several | - | CNP | -
HMR_9472No1: (No1) | H2O [cytosol] + neuromedin B [cytosol] + 6.6677e-06 prot_O14773 [extracellular] -> neuromedin B(1-3) [cytosol] + neuromedin B(4-10) [cytosol] | several | - | TPP1 | -
arm_HMR_9473: (arm) | H2O + neuromedin N -> pmet_HMR_9473 | cytosol | - | CPA1 or CPA2 or CPA5 or CPA3 or CPA6 | -
HMR_9473No1: (No1) | pmet_HMR_9473 [cytosol] + 3.6216e-07 prot_P15085 [extracellular] -> leucine [cytosol] + neuromedin N(1-4) [cytosol] | several | - | CPA1 | -
HMR_9473No2: (No2) | pmet_HMR_9473 [cytosol] + 3.0762e-06 prot_P48052 [extracellular] -> leucine [cytosol] + neuromedin N(1-4) [cytosol] | several | - | CPA2 | -
HMR_9473No3: (No3) | pmet_HMR_9473 [cytosol] + 4.0611e-08 prot_Q8WXQ8 [extracellular] -> leucine [cytosol] + neuromedin N(1-4) [cytosol] | several | - | CPA5 | -
HMR_9473No4: (No4) | pmet_HMR_9473 [cytosol] + 3.6216e-07 prot_P15088 [extracellular] -> leucine [cytosol] + neuromedin N(1-4) [cytosol] | several | - | CPA3 | -
HMR_9473No5: (No5) | pmet_HMR_9473 [cytosol] + 4.0611e-08 prot_Q8N4T0 [extracellular] -> leucine [cytosol] + neuromedin N(1-4) [cytosol] | several | - | CPA6 | -
arm_HMR_9474: (arm) | hippurate + SAM -> pmet_HMR_9474 | cytosol | - | COMT or LRRC51 or TOMT | -
HMR_9474No1: (No1) | 0.00028058 prot_P21964 [extracellular] + pmet_HMR_9474 [cytosol] -> H+ [cytosol] + O-methylhippurate [cytosol] + SAH [cytosol] | several | - | COMT | -
HMR_9474No2: (No2) | 0.00028058 prot_Q8WZ04 [extracellular] + pmet_HMR_9474 [cytosol] -> H+ [cytosol] + O-methylhippurate [cytosol] + SAH [cytosol] | several | - | LRRC51 | -
arm_HMR_9475: (arm) | 2 H2O + somatostatin -> pmet_HMR_9475 | cytosol | - | KLK1 or KLK2 | -
HMR_9475No1: (No1) | pmet_HMR_9475 [cytosol] + 9.5785e-06 prot_P06870 [extracellular] -> alanine [cytosol] + glycine [cytosol] + somatostatin fragment 3-14 [cytosol] | several | - | KLK1 | -
HMR_9475No2: (No2) | pmet_HMR_9475 [cytosol] + 9.5785e-06 prot_P20151 [extracellular] -> alanine [cytosol] + glycine [cytosol] + somatostatin fragment 3-14 [cytosol] | several | - | KLK2 | -
HMR_9476No1: (No1) | H2O [cytosol] + TRH [cytosol] + 7.2527e-06 prot_Q9UKU6 [extracellular] -> 5-oxoproline [cytosol] + histidyl-prolinamide [cytosol] | several | - | TRHDE | -
HMR_9477No1: (No1) | H2O [cytosol] + N-acetyl-seryl-aspartyl-lysyl-proline [cytosol] + 4.6764e-07 prot_P12821 [extracellular] -> lysyl-proline [cytosol] + N-acetyl-seryl-aspartate [cytosol] | several | - | ACE | -
HMR_9478No1: (No1) | beta-casomorphin [cytosol] + H2O [cytosol] + 4.0611e-08 prot_Q9BYF1 [extracellular] -> beta-casomorphin (1-6) [cytosol] + isoleucine [cytosol] | several | - | ACE2 | -
HMR_9479No1: (No1) | H2O [cytosol] + neocasomorphin [cytosol] + 4.0611e-08 prot_Q9BYF1 [extracellular] -> isoleucine [cytosol] + neocasomorphin (1-5) [cytosol] | several | - | ACE2 | -
HMR_9480No1: (No1) | apelin-13 [cytosol] + H2O [cytosol] + 4.0611e-08 prot_Q9BYF1 [extracellular] -> apelin-(1-12) [cytosol] + phenylalanine [cytosol] | several | - | ACE2 | -
HMR_9481No1: (No1) | 2 H2O [cytosol] + kinetensin [cytosol] + 5.787e-07 prot_P23946 [extracellular] -> kinetensin 1-7 [cytosol] + leucine [cytosol] + phenylalanine [cytosol] | several | - | CMA1 | -
arm_HMR_9482: (arm) | H2O + kinetensin -> pmet_HMR_9482 | cytosol | - | CPA1 or CPA2 or CPA5 or CPA3 or CPA6 | -
HMR_9482No1: (No1) | 3.6216e-07 prot_P15085 [extracellular] + pmet_HMR_9482 [cytosol] -> kinetensin 1-8 [cytosol] + leucine [cytosol] | several | - | CPA1 | -
HMR_9482No2: (No2) | 3.0762e-06 prot_P48052 [extracellular] + pmet_HMR_9482 [cytosol] -> kinetensin 1-8 [cytosol] + leucine [cytosol] | several | - | CPA2 | -
HMR_9482No3: (No3) | 4.0611e-08 prot_Q8WXQ8 [extracellular] + pmet_HMR_9482 [cytosol] -> kinetensin 1-8 [cytosol] + leucine [cytosol] | several | - | CPA5 | -
HMR_9482No4: (No4) | 3.6216e-07 prot_P15088 [extracellular] + pmet_HMR_9482 [cytosol] -> kinetensin 1-8 [cytosol] + leucine [cytosol] | several | - | CPA3 | -
HMR_9482No5: (No5) | 4.0611e-08 prot_Q8N4T0 [extracellular] + pmet_HMR_9482 [cytosol] -> kinetensin 1-8 [cytosol] + leucine [cytosol] | several | - | CPA6 | -
arm_HMR_9483: (arm) | 2 H2O + kinetensin -> pmet_HMR_9483 | extracellular | - | TPSD1 or TPSAB1 or TPSB2 | -
HMR_9483No1: (No1) | pmet_HMR_9483 + 8.4431e-08 prot_Q9BZJ3 -> kinetensin 1-3 + kinetensin 4-8 + leucine | extracellular | - | TPSD1 | -
HMR_9483No2: (No2) | pmet_HMR_9483 + 8.4431e-08 prot_Q15661 -> kinetensin 1-3 + kinetensin 4-8 + leucine | extracellular | - | TPSAB1 | -
HMR_9483No3: (No3) | pmet_HMR_9483 + 8.4431e-08 prot_P20231 -> kinetensin 1-3 + kinetensin 4-8 + leucine | extracellular | - | TPSB2 | -
HMR_9484No1: (No1) | H2O [cytosol] + P1,P4-bis(5-guanosyl)-tetraphosphate [cytosol] + 1.6693e-05 prot_P50583 [extracellular] -> GMP [cytosol] + GTP [cytosol] + 2 H+ [cytosol] | several | - | NUDT2 | -
arm_HMR_9485: (arm) | chitin + H2O -> pmet_HMR_9485 | cytosol | - | MANSC1 or CHI3L1 or CHIT1 or CHIA | -
HMR_9485No1: (No1) | 3.3283e-06 prot_Q9H8J5 [extracellular] + pmet_HMR_9485 [cytosol] -> chitin(n-1) [cytosol] + N-acetylglucosamine [cytosol] | several | - | MANSC1 | -
HMR_9548_REVNo1: (reversible) (No1) | glycoprotein-phospho-D-mannose [cytosol] + N-acetylglucosamine [cytosol] + 7.1225e-09 prot_Q9UK23 [extracellular] -> glycoprotein-N-acetyl-D-glucosaminyl-phospho-D-mannose [cytosol] + H2O [cytosol] | several | - | NAGPA | -
HMR_9548No1: (No1) | glycoprotein-N-acetyl-D-glucosaminyl-phospho-D-mannose [cytosol] + H2O [cytosol] + 7.1225e-09 prot_Q9UK23 [extracellular] -> glycoprotein-phospho-D-mannose [cytosol] + N-acetylglucosamine [cytosol] | several | - | NAGPA | -
HMR_9485No2: (No2) | 3.3283e-06 prot_P36222 [extracellular] + pmet_HMR_9485 [cytosol] -> chitin(n-1) [cytosol] + N-acetylglucosamine [cytosol] | several | - | CHI3L1 | -
HMR_9485No3: (No3) | 3.3283e-06 prot_Q13231 [extracellular] + pmet_HMR_9485 [cytosol] -> chitin(n-1) [cytosol] + N-acetylglucosamine [cytosol] | several | - | CHIT1 | -
HMR_9485No4: (No4) | 3.3283e-06 prot_Q9BZP6 [extracellular] + pmet_HMR_9485 [cytosol] -> chitin(n-1) [cytosol] + N-acetylglucosamine [cytosol] | several | - | CHIA | -
arm_HMR_9490: (arm) | H2O + ubiquitin C terminal thiolester -> pmet_HMR_9490 | cytosol | - | USP2 or USP28 or USP36 or USP13 or OTUD5 or USP33 or CYLD or USP40 or USP48 or USP14 or USP11 or USP10 or USP31 or USP42 or USP46 or USP5 or USP4 or ENSG00000114374 or USP34 or USP35 or USP45 or STAMBP or USP22 or USP9X or USP6 or USP29 or USP26 or USP30 or PAN2 or USP15 or USP37 or USP44 or USP20 or STAMBPL1 or USP8 or USP3 or USP21 or USP12 or USP43 or USP25 or USP16 or USP41P or USP24 or USP1 or USP49 or USP38 or USP47 or USP32 or USP19 or USP18 or USP7 or USP17L2 or USP17L5 or USP17L30 or USP17L26 or USP17L25 or USP17L28 or USP17L29 or USP17L24 or USP17L27 or USP51 or USP17L22 or USP27X | -
HMR_9490No1: (No1) | pmet_HMR_9490 [cytosol] + 8.25e-06 prot_O75604 [extracellular] -> H+ [cytosol] + thiol [cytosol] + ubiquitin [cytosol] | several | - | USP2 | -
arm_HMR_9491: (arm) | [protein]-L-lysine + ATP + ubiquitin -> pmet_HMR_9491 | cytosol | - | (RNF40 and RNF20) or (UBA2 and SAE1) or (RNF2 and RING1) or HECW1 or MYCBP2 or MYLIP or UBE3C or RNF216 or UBR7 or RNF14 or UBR2 or UBA6 or RNF19A or NEDD4L or NEDD4 or RNF126 or RAD18 or HLTF or UBE2D1 or CHFR or MKRN2 or UBE2T or UBE2A or UBE2K or ITCH or UBE2D4 or CNOT4 or RNF13 or HACE1 or HUWE1 or BRAP or MUL1 or RNF31 or HECTD1 or MARCHF2 or CDC34 or CCNB1IP1 or RNF125 or MIB1 or MID1 or MGRN1 or STUB1 or UBE2I or HERC1 or UBE2W or UBR5 or CBLL1 or NRF1 or UBE2R2 or NEURL1 or UBE2S or RNF167 or SMURF2 or UBE2D3 or UBE4A or CBL or RNF8 or RNF130 or UBE3A or CBLB or FANCL or BIRC6 or RNF19B or RNF146 or UBE2B or TRIM32 or RBBP6 or WWP1 or HECTD3 or UBR4 or HERC2 or UBE2M or UBE4B or UBA1 or UBE2D2 or TRAF7 or TRIM5 or UBE2G1 or RNF128 or MKRN1 or RNF138 or MDM2 or MARCHF7 or RNF144B or BARD1 or HECW2 or HERC3 or RNF185 or MARCHF9 or UBE2Q2 or CBLC or COP1 or UBR3 or MARCHF4 or UBA3 or MARCHF1 or MARCHF6 or RNF217 or SHPRH or UHRF2 or LRSAM1 or HERC4 or UBE3B or RNF144A or TRIP12 or TRIM11 or SH3RF1 or SH3RF2 or UBE2L6 or TRIM63 or UBE2Z or UBR1 or AMFR or UBE2J2 or UBE2Q1 or SYVN1 or ZSWIM2 or RNF149 or RNF25 or RCHY1 or RNF123 or RNF180 or HECTD2 or MARCHF8 or RAG1 or RNF187 or RFWD3 or UBE2E3 or UBE2E1 or RNF139 or SH3RF3 or MARCHF10 or MARCHF3 or UBE2C or CBLL2 or UBE2O or RNF152 or UBE2U or UBE2N or MKRN3 or ZNRF2 or RNF182 or PJA1 or SIAH2 or RNF41 or UBA7 or UBE2E2 or TTC3 or MARCHF11 or UBE2F or UBE2G2 or PRKN or UBE2L3 or ZNRF1 or UBE2H or NHLRC1 or RNF133 or SIAH1 or TRIM33 or MIB2 or TOPORS or MARCHF5 or WWP2 or SMURF1 or UBE2J1 or DZIP3 or PJA2 or RNF5 or NEURL1B or UBE2QL1 or RNF103 or RNF115 or UHRF1 or UBE2NL | -
HMR_9491No1: (No1) | pmet_HMR_9491 [cytosol] + 2.4155e-07 prot_O75150 [extracellular] + 2.4155e-07 prot_Q5VTR2 [extracellular] -> [protein]-N-ubiquityllysine [cytosol] + AMP [cytosol] + PPi [cytosol] | several | - | RNF40 and RNF20 | -
HMR_9491No2: (No2) | pmet_HMR_9491 [cytosol] + 0.00049603 prot_Q9UBE0 [extracellular] + 0.00049603 prot_Q9UBT2 [extracellular] -> [protein]-N-ubiquityllysine [cytosol] + AMP [cytosol] + PPi [cytosol] | several | - | UBA2 and SAE1 | -
HMR_9491No3: (No3) | pmet_HMR_9491 [cytosol] + 2.4155e-07 prot_Q06587 [extracellular] + 2.4155e-07 prot_Q99496 [extracellular] -> [protein]-N-ubiquityllysine [cytosol] + AMP [cytosol] + PPi [cytosol] | several | - | RNF2 and RING1 | -
HMR_9491No4: (No4) | pmet_HMR_9491 [cytosol] + 2.4155e-07 prot_Q76N89 [extracellular] -> [protein]-N-ubiquityllysine [cytosol] + AMP [cytosol] + PPi [cytosol] | several | - | HECW1 | -
HMR_9491No5: (No5) | pmet_HMR_9491 [cytosol] + 2.4155e-07 prot_O75592 [extracellular] -> [protein]-N-ubiquityllysine [cytosol] + AMP [cytosol] + PPi [cytosol] | several | - | MYCBP2 | -
HMR_9491No6: (No6) | pmet_HMR_9491 [cytosol] + 2.4155e-07 prot_Q8WY64 [extracellular] -> [protein]-N-ubiquityllysine [cytosol] + AMP [cytosol] + PPi [cytosol] | several | - | MYLIP | -
HMR_9491No7: (No7) | pmet_HMR_9491 [cytosol] + 2.4155e-07 prot_Q15386 [extracellular] -> [protein]-N-ubiquityllysine [cytosol] + AMP [cytosol] + PPi [cytosol] | several | - | UBE3C | -
HMR_9491No8: (No8) | pmet_HMR_9491 [cytosol] + 2.4155e-07 prot_Q9NWF9 [extracellular] -> [protein]-N-ubiquityllysine [cytosol] + AMP [cytosol] + PPi [cytosol] | several | - | RNF216 | -
HMR_9491No9: (No9) | pmet_HMR_9491 [cytosol] + 2.4155e-07 prot_Q8N806 [extracellular] -> [protein]-N-ubiquityllysine [cytosol] + AMP [cytosol] + PPi [cytosol] | several | - | UBR7 | -
HMR_9491No10: (No10) | pmet_HMR_9491 [cytosol] + 2.4155e-07 prot_Q9UBS8 [extracellular] -> [protein]-N-ubiquityllysine [cytosol] + AMP [cytosol] + PPi [cytosol] | several | - | RNF14 | -
HMR_9491No11: (No11) | pmet_HMR_9491 [cytosol] + 2.4155e-07 prot_Q8IWV8 [extracellular] -> [protein]-N-ubiquityllysine [cytosol] + AMP [cytosol] + PPi [cytosol] | several | - | UBR2 | -
HMR_9491No12: (No12) | pmet_HMR_9491 [cytosol] + 4.6296e-05 prot_A0AVT1 [extracellular] -> [protein]-N-ubiquityllysine [cytosol] + AMP [cytosol] + PPi [cytosol] | several | - | UBA6 | -
HMR_9491No13: (No13) | pmet_HMR_9491 [cytosol] + 2.4155e-07 prot_Q9NV58 [extracellular] -> [protein]-N-ubiquityllysine [cytosol] + AMP [cytosol] + PPi [cytosol] | several | - | RNF19A | -
HMR_9491No14: (No14) | pmet_HMR_9491 [cytosol] + 2.4155e-07 prot_Q96PU5 [extracellular] -> [protein]-N-ubiquityllysine [cytosol] + AMP [cytosol] + PPi [cytosol] | several | - | NEDD4L | -
HMR_9491No15: (No15) | pmet_HMR_9491 [cytosol] + 2.4155e-07 prot_P46934 [extracellular] -> [protein]-N-ubiquityllysine [cytosol] + AMP [cytosol] + PPi [cytosol] | several | - | NEDD4 | -
HMR_9491No16: (No16) | pmet_HMR_9491 [cytosol] + 2.4155e-07 prot_Q9BV68 [extracellular] -> [protein]-N-ubiquityllysine [cytosol] + AMP [cytosol] + PPi [cytosol] | several | - | RNF126 | -
HMR_9491No17: (No17) | pmet_HMR_9491 [cytosol] + 2.4155e-07 prot_Q9NS91 [extracellular] -> [protein]-N-ubiquityllysine [cytosol] + AMP [cytosol] + PPi [cytosol] | several | - | RAD18 | -
HMR_9491No18: (No18) | pmet_HMR_9491 [cytosol] + 1.2626e-05 prot_Q14527 [extracellular] -> [protein]-N-ubiquityllysine [cytosol] + AMP [cytosol] + PPi [cytosol] | several | - | HLTF | -
HMR_9491No19: (No19) | pmet_HMR_9491 [cytosol] + 8.1699e-05 prot_P51668 [extracellular] -> [protein]-N-ubiquityllysine [cytosol] + AMP [cytosol] + PPi [cytosol] | several | - | UBE2D1 | -
HMR_9491No20: (No20) | pmet_HMR_9491 [cytosol] + 2.4155e-07 prot_Q96EP1 [extracellular] -> [protein]-N-ubiquityllysine [cytosol] + AMP [cytosol] + PPi [cytosol] | several | - | CHFR | -
HMR_9491No21: (No21) | pmet_HMR_9491 [cytosol] + 2.4155e-07 prot_Q9H000 [extracellular] -> [protein]-N-ubiquityllysine [cytosol] + AMP [cytosol] + PPi [cytosol] | several | - | MKRN2 | -
HMR_9491No22: (No22) | pmet_HMR_9491 [cytosol] + 8.1699e-05 prot_Q9NPD8 [extracellular] -> [protein]-N-ubiquityllysine [cytosol] + AMP [cytosol] + PPi [cytosol] | several | - | UBE2T | -
HMR_9491No23: (No23) | pmet_HMR_9491 [cytosol] + 8.1699e-05 prot_P49459 [extracellular] -> [protein]-N-ubiquityllysine [cytosol] + AMP [cytosol] + PPi [cytosol] | several | - | UBE2A | -
HMR_9491No24: (No24) | pmet_HMR_9491 [cytosol] + 8.1699e-05 prot_P61086 [extracellular] -> [protein]-N-ubiquityllysine [cytosol] + AMP [cytosol] + PPi [cytosol] | several | - | UBE2K | -
HMR_9491No25: (No25) | pmet_HMR_9491 [cytosol] + 2.4155e-07 prot_Q96J02 [extracellular] -> [protein]-N-ubiquityllysine [cytosol] + AMP [cytosol] + PPi [cytosol] | several | - | ITCH | -
HMR_9491No26: (No26) | pmet_HMR_9491 [cytosol] + 8.1699e-05 prot_Q9Y2X8 [extracellular] -> [protein]-N-ubiquityllysine [cytosol] + AMP [cytosol] + PPi [cytosol] | several | - | UBE2D4 | -
HMR_9491No27: (No27) | pmet_HMR_9491 [cytosol] + 2.4155e-07 prot_O95628 [extracellular] -> [protein]-N-ubiquityllysine [cytosol] + AMP [cytosol] + PPi [cytosol] | several | - | CNOT4 | -
HMR_9491No28: (No28) | pmet_HMR_9491 [cytosol] + 2.4155e-07 prot_O43567 [extracellular] -> [protein]-N-ubiquityllysine [cytosol] + AMP [cytosol] + PPi [cytosol] | several | - | RNF13 | -
HMR_9491No29: (No29) | pmet_HMR_9491 [cytosol] + 2.4155e-07 prot_Q8IYU2 [extracellular] -> [protein]-N-ubiquityllysine [cytosol] + AMP [cytosol] + PPi [cytosol] | several | - | HACE1 | -
HMR_9491No30: (No30) | pmet_HMR_9491 [cytosol] + 2.4155e-07 prot_Q7Z6Z7 [extracellular] -> [protein]-N-ubiquityllysine [cytosol] + AMP [cytosol] + PPi [cytosol] | several | - | HUWE1 | -
HMR_9491No31: (No31) | pmet_HMR_9491 [cytosol] + 2.4155e-07 prot_Q7Z569 [extracellular] -> [protein]-N-ubiquityllysine [cytosol] + AMP [cytosol] + PPi [cytosol] | several | - | BRAP | -
HMR_9491No32: (No32) | pmet_HMR_9491 [cytosol] + 2.4155e-07 prot_Q969V5 [extracellular] -> [protein]-N-ubiquityllysine [cytosol] + AMP [cytosol] + PPi [cytosol] | several | - | MUL1 | -
HMR_9491No33: (No33) | pmet_HMR_9491 [cytosol] + 2.4155e-07 prot_Q96EP0 [extracellular] -> [protein]-N-ubiquityllysine [cytosol] + AMP [cytosol] + PPi [cytosol] | several | - | RNF31 | -
HMR_9491No34: (No34) | pmet_HMR_9491 [cytosol] + 2.4155e-07 prot_Q9ULT8 [extracellular] -> [protein]-N-ubiquityllysine [cytosol] + AMP [cytosol] + PPi [cytosol] | several | - | HECTD1 | -
HMR_9491No35: (No35) | pmet_HMR_9491 [cytosol] + 2.4155e-07 prot_Q9P0N8 [extracellular] -> [protein]-N-ubiquityllysine [cytosol] + AMP [cytosol] + PPi [cytosol] | several | - | MARCHF2 | -
HMR_9491No36: (No36) | pmet_HMR_9491 [cytosol] + 8.1699e-05 prot_P49427 [extracellular] -> [protein]-N-ubiquityllysine [cytosol] + AMP [cytosol] + PPi [cytosol] | several | - | CDC34 | -
HMR_9491No37: (No37) | pmet_HMR_9491 [cytosol] + 2.4155e-07 prot_Q9NPC3 [extracellular] -> [protein]-N-ubiquityllysine [cytosol] + AMP [cytosol] + PPi [cytosol] | several | - | CCNB1IP1 | -
HMR_9491No38: (No38) | pmet_HMR_9491 [cytosol] + 2.4155e-07 prot_Q96EQ8 [extracellular] -> [protein]-N-ubiquityllysine [cytosol] + AMP [cytosol] + PPi [cytosol] | several | - | RNF125 | -
HMR_9491No39: (No39) | pmet_HMR_9491 [cytosol] + 2.4155e-07 prot_Q86YT6 [extracellular] -> [protein]-N-ubiquityllysine [cytosol] + AMP [cytosol] + PPi [cytosol] | several | - | MIB1 | -
HMR_9491No40: (No40) | pmet_HMR_9491 [cytosol] + 2.4155e-07 prot_O15344 [extracellular] -> [protein]-N-ubiquityllysine [cytosol] + AMP [cytosol] + PPi [cytosol] | several | - | MID1 | -
HMR_9491No41: (No41) | pmet_HMR_9491 [cytosol] + 2.4155e-07 prot_O60291 [extracellular] -> [protein]-N-ubiquityllysine [cytosol] + AMP [cytosol] + PPi [cytosol] | several | - | MGRN1 | -
HMR_9491No42: (No42) | pmet_HMR_9491 [cytosol] + 2.4155e-07 prot_Q9UNE7 [extracellular] -> [protein]-N-ubiquityllysine [cytosol] + AMP [cytosol] + PPi [cytosol] | several | - | STUB1 | -
HMR_9491No43: (No43) | pmet_HMR_9491 [cytosol] + 2.4155e-07 prot_P63279 [extracellular] -> [protein]-N-ubiquityllysine [cytosol] + AMP [cytosol] + PPi [cytosol] | several | - | UBE2I | -
HMR_9491No44: (No44) | pmet_HMR_9491 [cytosol] + 2.4155e-07 prot_Q15751 [extracellular] -> [protein]-N-ubiquityllysine [cytosol] + AMP [cytosol] + PPi [cytosol] | several | - | HERC1 | -
HMR_9491No45: (No45) | pmet_HMR_9491 [cytosol] + 2.4155e-07 prot_Q96B02 [extracellular] -> [protein]-N-ubiquityllysine [cytosol] + AMP [cytosol] + PPi [cytosol] | several | - | UBE2W | -
HMR_9491No46: (No46) | pmet_HMR_9491 [cytosol] + 2.4155e-07 prot_O95071 [extracellular] -> [protein]-N-ubiquityllysine [cytosol] + AMP [cytosol] + PPi [cytosol] | several | - | UBR5 | -
HMR_9491No47: (No47) | pmet_HMR_9491 [cytosol] + 2.4155e-07 prot_Q75N03 [extracellular] -> [protein]-N-ubiquityllysine [cytosol] + AMP [cytosol] + PPi [cytosol] | several | - | CBLL1 | -
HMR_9491No48: (No48) | pmet_HMR_9491 [cytosol] + 2.3343e-06 prot_Q16656 [extracellular] -> [protein]-N-ubiquityllysine [cytosol] + AMP [cytosol] + PPi [cytosol] | several | - | NRF1 | -
HMR_9491No49: (No49) | pmet_HMR_9491 [cytosol] + 8.1699e-05 prot_Q712K3 [extracellular] -> [protein]-N-ubiquityllysine [cytosol] + AMP [cytosol] + PPi [cytosol] | several | - | UBE2R2 | -
HMR_9491No50: (No50) | pmet_HMR_9491 [cytosol] + 2.4155e-07 prot_O76050 [extracellular] -> [protein]-N-ubiquityllysine [cytosol] + AMP [cytosol] + PPi [cytosol] | several | - | NEURL1 | -
HMR_9490No2: (No2) | pmet_HMR_9490 [cytosol] + 8.25e-06 prot_Q96RU2 [extracellular] -> H+ [cytosol] + thiol [cytosol] + ubiquitin [cytosol] | several | - | USP28 | -
HMR_9490No3: (No3) | pmet_HMR_9490 [cytosol] + 8.25e-06 prot_Q9P275 [extracellular] -> H+ [cytosol] + thiol [cytosol] + ubiquitin [cytosol] | several | - | USP36 | -
HMR_9490No4: (No4) | pmet_HMR_9490 [cytosol] + 8.25e-06 prot_Q92995 [extracellular] -> H+ [cytosol] + thiol [cytosol] + ubiquitin [cytosol] | several | - | USP13 | -
HMR_9490No5: (No5) | pmet_HMR_9490 [cytosol] + 8.25e-06 prot_Q96G74 [extracellular] -> H+ [cytosol] + thiol [cytosol] + ubiquitin [cytosol] | several | - | OTUD5 | -
HMR_9490No6: (No6) | pmet_HMR_9490 [cytosol] + 8.25e-06 prot_Q8TEY7 [extracellular] -> H+ [cytosol] + thiol [cytosol] + ubiquitin [cytosol] | several | - | USP33 | -
HMR_9490No7: (No7) | pmet_HMR_9490 [cytosol] + 8.25e-06 prot_Q9NQC7 [extracellular] -> H+ [cytosol] + thiol [cytosol] + ubiquitin [cytosol] | several | - | CYLD | -
HMR_9490No8: (No8) | pmet_HMR_9490 [cytosol] + 8.25e-06 prot_Q9NVE5 [extracellular] -> H+ [cytosol] + thiol [cytosol] + ubiquitin [cytosol] | several | - | USP40 | -
HMR_9490No9: (No9) | pmet_HMR_9490 [cytosol] + 8.25e-06 prot_Q86UV5 [extracellular] -> H+ [cytosol] + thiol [cytosol] + ubiquitin [cytosol] | several | - | USP48 | -
HMR_9490No10: (No10) | pmet_HMR_9490 [cytosol] + 8.25e-06 prot_P54578 [extracellular] -> H+ [cytosol] + thiol [cytosol] + ubiquitin [cytosol] | several | - | USP14 | -
HMR_9490No11: (No11) | pmet_HMR_9490 [cytosol] + 8.25e-06 prot_P51784 [extracellular] -> H+ [cytosol] + thiol [cytosol] + ubiquitin [cytosol] | several | - | USP11 | -
HMR_9490No12: (No12) | pmet_HMR_9490 [cytosol] + 8.25e-06 prot_Q14694 [extracellular] -> H+ [cytosol] + thiol [cytosol] + ubiquitin [cytosol] | several | - | USP10 | -
HMR_9490No13: (No13) | pmet_HMR_9490 [cytosol] + 8.25e-06 prot_Q70CQ4 [extracellular] -> H+ [cytosol] + thiol [cytosol] + ubiquitin [cytosol] | several | - | USP31 | -
HMR_9490No14: (No14) | pmet_HMR_9490 [cytosol] + 8.25e-06 prot_Q9H9J4 [extracellular] -> H+ [cytosol] + thiol [cytosol] + ubiquitin [cytosol] | several | - | USP42 | -
HMR_9490No15: (No15) | pmet_HMR_9490 [cytosol] + 8.25e-06 prot_P62068 [extracellular] -> H+ [cytosol] + thiol [cytosol] + ubiquitin [cytosol] | several | - | USP46 | -
HMR_9490No16: (No16) | pmet_HMR_9490 [cytosol] + 8.25e-06 prot_P45974 [extracellular] -> H+ [cytosol] + thiol [cytosol] + ubiquitin [cytosol] | several | - | USP5 | -
HMR_9490No17: (No17) | pmet_HMR_9490 [cytosol] + 8.25e-06 prot_Q13107 [extracellular] -> H+ [cytosol] + thiol [cytosol] + ubiquitin [cytosol] | several | - | USP4 | -
HMR_9490No18: (No18) | pmet_HMR_9490 [cytosol] + 8.25e-06 prot_O00507 [extracellular] -> H+ [cytosol] + thiol [cytosol] + ubiquitin [cytosol] | several | - | ENSG00000114374 | -
HMR_9490No19: (No19) | pmet_HMR_9490 [cytosol] + 8.25e-06 prot_Q70CQ2 [extracellular] -> H+ [cytosol] + thiol [cytosol] + ubiquitin [cytosol] | several | - | USP34 | -
HMR_9490No20: (No20) | pmet_HMR_9490 [cytosol] + 8.25e-06 prot_Q9P2H5 [extracellular] -> H+ [cytosol] + thiol [cytosol] + ubiquitin [cytosol] | several | - | USP35 | -
HMR_9490No21: (No21) | pmet_HMR_9490 [cytosol] + 8.25e-06 prot_Q70EL2 [extracellular] -> H+ [cytosol] + thiol [cytosol] + ubiquitin [cytosol] | several | - | USP45 | -
HMR_9490No22: (No22) | pmet_HMR_9490 [cytosol] + 8.25e-06 prot_O95630 [extracellular] -> H+ [cytosol] + thiol [cytosol] + ubiquitin [cytosol] | several | - | STAMBP | -
HMR_9490No23: (No23) | pmet_HMR_9490 [cytosol] + 8.25e-06 prot_Q9UPT9 [extracellular] -> H+ [cytosol] + thiol [cytosol] + ubiquitin [cytosol] | several | - | USP22 | -
HMR_9490No24: (No24) | pmet_HMR_9490 [cytosol] + 8.25e-06 prot_Q93008 [extracellular] -> H+ [cytosol] + thiol [cytosol] + ubiquitin [cytosol] | several | - | USP9X | -
HMR_9490No25: (No25) | pmet_HMR_9490 [cytosol] + 8.25e-06 prot_P35125 [extracellular] -> H+ [cytosol] + thiol [cytosol] + ubiquitin [cytosol] | several | - | USP6 | -
HMR_9490No26: (No26) | pmet_HMR_9490 [cytosol] + 8.25e-06 prot_Q9HBJ7 [extracellular] -> H+ [cytosol] + thiol [cytosol] + ubiquitin [cytosol] | several | - | USP29 | -
HMR_9490No27: (No27) | pmet_HMR_9490 [cytosol] + 8.25e-06 prot_Q9BXU7 [extracellular] -> H+ [cytosol] + thiol [cytosol] + ubiquitin [cytosol] | several | - | USP26 | -
HMR_9490No28: (No28) | pmet_HMR_9490 [cytosol] + 8.25e-06 prot_Q70CQ3 [extracellular] -> H+ [cytosol] + thiol [cytosol] + ubiquitin [cytosol] | several | - | USP30 | -
HMR_9490No29: (No29) | pmet_HMR_9490 [cytosol] + 3.655e-05 prot_Q504Q3 [extracellular] -> H+ [cytosol] + thiol [cytosol] + ubiquitin [cytosol] | several | - | PAN2 | -
HMR_9490No30: (No30) | pmet_HMR_9490 [cytosol] + 8.25e-06 prot_Q9Y4E8 [extracellular] -> H+ [cytosol] + thiol [cytosol] + ubiquitin [cytosol] | several | - | USP15 | -
HMR_9490No31: (No31) | pmet_HMR_9490 [cytosol] + 8.25e-06 prot_Q86T82 [extracellular] -> H+ [cytosol] + thiol [cytosol] + ubiquitin [cytosol] | several | - | USP37 | -
HMR_9490No32: (No32) | pmet_HMR_9490 [cytosol] + 8.25e-06 prot_Q9H0E7 [extracellular] -> H+ [cytosol] + thiol [cytosol] + ubiquitin [cytosol] | several | - | USP44 | -
HMR_9490No33: (No33) | pmet_HMR_9490 [cytosol] + 8.25e-06 prot_Q9Y2K6 [extracellular] -> H+ [cytosol] + thiol [cytosol] + ubiquitin [cytosol] | several | - | USP20 | -
HMR_9490No34: (No34) | pmet_HMR_9490 [cytosol] + 8.25e-06 prot_Q96FJ0 [extracellular] -> H+ [cytosol] + thiol [cytosol] + ubiquitin [cytosol] | several | - | STAMBPL1 | -
HMR_9490No35: (No35) | pmet_HMR_9490 [cytosol] + 8.25e-06 prot_P40818 [extracellular] -> H+ [cytosol] + thiol [cytosol] + ubiquitin [cytosol] | several | - | USP8 | -
HMR_9490No36: (No36) | pmet_HMR_9490 [cytosol] + 8.25e-06 prot_Q9Y6I4 [extracellular] -> H+ [cytosol] + thiol [cytosol] + ubiquitin [cytosol] | several | - | USP3 | -
HMR_9490No37: (No37) | pmet_HMR_9490 [cytosol] + 8.25e-06 prot_Q9UK80 [extracellular] -> H+ [cytosol] + thiol [cytosol] + ubiquitin [cytosol] | several | - | USP21 | -
HMR_9490No38: (No38) | pmet_HMR_9490 [cytosol] + 8.25e-06 prot_O75317 [extracellular] -> H+ [cytosol] + thiol [cytosol] + ubiquitin [cytosol] | several | - | USP12 | -
HMR_9490No39: (No39) | pmet_HMR_9490 [cytosol] + 8.25e-06 prot_Q70EL4 [extracellular] -> H+ [cytosol] + thiol [cytosol] + ubiquitin [cytosol] | several | - | USP43 | -
HMR_9490No40: (No40) | pmet_HMR_9490 [cytosol] + 8.25e-06 prot_Q9UHP3 [extracellular] -> H+ [cytosol] + thiol [cytosol] + ubiquitin [cytosol] | several | - | USP25 | -
HMR_9490No41: (No41) | pmet_HMR_9490 [cytosol] + 8.25e-06 prot_Q9Y5T5 [extracellular] -> H+ [cytosol] + thiol [cytosol] + ubiquitin [cytosol] | several | - | USP16 | -
HMR_9490No42: (No42) | pmet_HMR_9490 [cytosol] + 8.25e-06 prot_Q3LFD5 [extracellular] -> H+ [cytosol] + thiol [cytosol] + ubiquitin [cytosol] | several | - | USP41P | -
HMR_9490No43: (No43) | pmet_HMR_9490 [cytosol] + 8.25e-06 prot_Q9UPU5 [extracellular] -> H+ [cytosol] + thiol [cytosol] + ubiquitin [cytosol] | several | - | USP24 | -
HMR_9490No44: (No44) | pmet_HMR_9490 [cytosol] + 8.25e-06 prot_O94782 [extracellular] -> H+ [cytosol] + thiol [cytosol] + ubiquitin [cytosol] | several | - | USP1 | -
HMR_9490No45: (No45) | pmet_HMR_9490 [cytosol] + 8.25e-06 prot_Q70CQ1 [extracellular] -> H+ [cytosol] + thiol [cytosol] + ubiquitin [cytosol] | several | - | USP49 | -
HMR_9490No46: (No46) | pmet_HMR_9490 [cytosol] + 8.25e-06 prot_Q8NB14 [extracellular] -> H+ [cytosol] + thiol [cytosol] + ubiquitin [cytosol] | several | - | USP38 | -
HMR_9490No47: (No47) | pmet_HMR_9490 [cytosol] + 8.25e-06 prot_Q96K76 [extracellular] -> H+ [cytosol] + thiol [cytosol] + ubiquitin [cytosol] | several | - | USP47 | -
HMR_9490No48: (No48) | pmet_HMR_9490 [cytosol] + 8.25e-06 prot_Q8NFA0 [extracellular] -> H+ [cytosol] + thiol [cytosol] + ubiquitin [cytosol] | several | - | USP32 | -
HMR_9490No49: (No49) | pmet_HMR_9490 [cytosol] + 8.25e-06 prot_O94966 [extracellular] -> H+ [cytosol] + thiol [cytosol] + ubiquitin [cytosol] | several | - | USP19 | -
HMR_9490No50: (No50) | pmet_HMR_9490 [cytosol] + 8.25e-06 prot_Q9UMW8 [extracellular] -> H+ [cytosol] + thiol [cytosol] + ubiquitin [cytosol] | several | - | USP18 | -
arm_HMR_9496: (arm) | [protein]-L-glutamine + alkylamine -> pmet_HMR_9496 | cytosol | - | TGM1 or TGM5 or F13A1 or TGM3 or F13B or TGM7 or TGM4 or TGM6 or TGM2 | -
HMR_9496No1: (No1) | pmet_HMR_9496 [cytosol] + 1.5873e-06 prot_P22735 [extracellular] -> [protein]-N5-alkylglutamine [cytosol] + NH4+ [cytosol] | several | - | TGM1 | -
HMR_9496No2: (No2) | pmet_HMR_9496 [cytosol] + 1.5873e-06 prot_O43548 [extracellular] -> [protein]-N5-alkylglutamine [cytosol] + NH4+ [cytosol] | several | - | TGM5 | -
HMR_9496No3: (No3) | pmet_HMR_9496 [cytosol] + 1.5873e-06 prot_P00488 [extracellular] -> [protein]-N5-alkylglutamine [cytosol] + NH4+ [cytosol] | several | - | F13A1 | -
HMR_9496No4: (No4) | pmet_HMR_9496 [cytosol] + 1.5873e-06 prot_Q08188 [extracellular] -> [protein]-N5-alkylglutamine [cytosol] + NH4+ [cytosol] | several | - | TGM3 | -
HMR_9496No5: (No5) | pmet_HMR_9496 [cytosol] + 1.5873e-06 prot_P05160 [extracellular] -> [protein]-N5-alkylglutamine [cytosol] + NH4+ [cytosol] | several | - | F13B | -
HMR_9496No6: (No6) | pmet_HMR_9496 [cytosol] + 1.5873e-06 prot_Q96PF1 [extracellular] -> [protein]-N5-alkylglutamine [cytosol] + NH4+ [cytosol] | several | - | TGM7 | -
HMR_9496No7: (No7) | pmet_HMR_9496 [cytosol] + 1.5873e-06 prot_P49221 [extracellular] -> [protein]-N5-alkylglutamine [cytosol] + NH4+ [cytosol] | several | - | TGM4 | -
HMR_9496No8: (No8) | pmet_HMR_9496 [cytosol] + 1.5873e-06 prot_O95932 [extracellular] -> [protein]-N5-alkylglutamine [cytosol] + NH4+ [cytosol] | several | - | TGM6 | -
HMR_9496No9: (No9) | pmet_HMR_9496 [cytosol] + 1.5873e-06 prot_P21980 [extracellular] -> [protein]-N5-alkylglutamine [cytosol] + NH4+ [cytosol] | several | - | TGM2 | -
HMR_9497No1: (No1) | apppA [cytosol] + H2O [cytosol] + 6.3131e-05 prot_P49789 [extracellular] -> ADP [cytosol] + AMP [cytosol] + 2 H+ [cytosol] | several | - | FHIT | -
arm_HMR_9499: (arm) | H2O + S-palmitoylprotein -> pmet_HMR_9499 | cytosol | - | PPT1 or PPT2 or EGFL8 | -
HMR_9499No1: (No1) | 2.442e-05 prot_P50897 [extracellular] + pmet_HMR_9499 [cytosol] -> [protein]-L-cysteine [cytosol] + H+ [cytosol] + palmitate [cytosol] | several | - | PPT1 | -
HMR_9498No1: (No1) | [protein]-L-cysteine [cytosol] + DNA containing 6-O-methylguanine [cytosol] + 3.3069e-05 prot_P16455 [extracellular] -> [protein]-S-methyl-L-cysteine [cytosol] + DNA containing guanine [cytosol] | several | - | MGMT | -